Transport in Saccharomyces cerevisiae S288C (part 22 of 27)
Subsystem of ecYeast7_proteomics (DD-DeCaF/model), a genome-scale metabolic model of Saccharomyces cerevisiae S288C. It holds 4697 reactions and 133 genes.
The model file names no subsystems; reactions are grouped by the subsystem or pathway that their identifiers have in BiGG, VMH, KEGG or MetaCyc, so a group may be only a fragment of its pathway.

3296. r_3175No1
   3.33467e-07 prot_P32368 [cytoplasm] + H2O [golgi membrane] + 1-phosphatidyl-1D-myo-inositol 4-phosphate (1-18:1, 2-18:1) [golgi membrane] → phosphate [golgi membrane] + 1-phosphatidyl-1D-myo-inositol (1-18:1, 2-18:1) [golgi membrane]

3297. r_3427No1
   2.81436e-07 prot_P38954 [cytoplasm] + mannosylinositol phosphorylceramide D (C26) [golgi] + 1-phosphatidyl-1D-myo-inositol (1-18:1, 2-18:1) [golgi membrane] → inositol phosphomannosylinositol phosphoceramide D (C26) [golgi] + diglyceride (1-18:1, 2-18:1) [golgi membrane]

3298. r_3443No1
   2.81436e-07 prot_P36107 [cytoplasm] + 2.81436e-07 prot_Q06346 [cytoplasm] + ceramide-1 (C26) [golgi] + 1-phosphatidyl-1D-myo-inositol (1-18:1, 2-18:1) [golgi membrane] → inositol-P-ceramide A (C26) [golgi] + diglyceride (1-18:1, 2-18:1) [golgi membrane]

3299. r_3475No1
   2.81436e-07 prot_P36107 [cytoplasm] + 2.81436e-07 prot_Q06346 [cytoplasm] + ceramide-2 (C26) [golgi] + 1-phosphatidyl-1D-myo-inositol (1-18:1, 2-18:1) [golgi membrane] → inositol-P-ceramide B (C26) [golgi] + diglyceride (1-18:1, 2-18:1) [golgi membrane]

3300. r_3491No1
   2.81436e-07 prot_P36107 [cytoplasm] + 2.81436e-07 prot_Q06346 [cytoplasm] + ceramide-3 (C26) [golgi] + 1-phosphatidyl-1D-myo-inositol (1-18:1, 2-18:1) [golgi membrane] → inositol-P-ceramide C (C26) [golgi] + diglyceride (1-18:1, 2-18:1) [golgi membrane]

3301. r_3507No1
   2.81436e-07 prot_P36107 [cytoplasm] + 2.81436e-07 prot_Q06346 [cytoplasm] + ceramide-4 (C26) [golgi] + 1-phosphatidyl-1D-myo-inositol (1-18:1, 2-18:1) [golgi membrane] → inositol-P-ceramide D (C26) [golgi] + diglyceride (1-18:1, 2-18:1) [golgi membrane]

3302. r_3135No1
   3.33467e-07 prot_P32368 [cytoplasm] + H2O [endoplasmic reticulum membrane] + 1-phosphatidyl-1D-myo-inositol 3-phosphate (1-18:1, 2-18:1) [endoplasmic reticulum membrane] → phosphate [endoplasmic reticulum membrane] + 1-phosphatidyl-1D-myo-inositol (1-18:1, 2-18:1) [endoplasmic reticulum membrane]

3303. r_2439_REVNo1
   3.1141e-05 prot_P38221 [cytoplasm] + diphosphate [endoplasmic reticulum membrane] + CDP-diacylglycerol (1-18:1, 2-18:1) [endoplasmic reticulum membrane] → H+ [endoplasmic reticulum membrane] + phosphatidate (1-18:1, 2-18:1) [endoplasmic reticulum membrane] + CTP [endoplasmic reticulum membrane]

3304. r_2399No2
   pmet_r_2399 [cytoplasm] + 2.01288e-05 prot_P53629 [cytoplasm] → CoA [endoplasmic reticulum membrane] + triglyceride (1-18:1, 2-18:1, 3-18:1) [endoplasmic reticulum membrane]

3305. r_2399No3
   pmet_r_2399 [cytoplasm] + 2.01288e-05 prot_Q08650 [cytoplasm] → CoA [endoplasmic reticulum membrane] + triglyceride (1-18:1, 2-18:1, 3-18:1) [endoplasmic reticulum membrane]

3306. r_2383No2
   pmet_r_2383 [cytoplasm] + 2.01288e-05 prot_P53629 [cytoplasm] → CoA [endoplasmic reticulum membrane] + triglyceride (1-18:1, 2-18:1, 3-16:1) [endoplasmic reticulum membrane]

3307. r_2383No3
   pmet_r_2383 [cytoplasm] + 2.01288e-05 prot_Q08650 [cytoplasm] → CoA [endoplasmic reticulum membrane] + triglyceride (1-18:1, 2-18:1, 3-16:1) [endoplasmic reticulum membrane]

3308. r_3294No2
   pmet_r_3294 [cytoplasm] + 5.17277e-08 prot_P36165 [cytoplasm] → H+ [lipid particle] + stearate [lipid particle] + diglyceride (1-18:1, 2-18:1) [lipid particle]

3309. r_3294No3
   pmet_r_3294 [cytoplasm] + 5.17277e-08 prot_P40308 [cytoplasm] → H+ [lipid particle] + stearate [lipid particle] + diglyceride (1-18:1, 2-18:1) [lipid particle]

3310. r_3294No4
   pmet_r_3294 [cytoplasm] + 5.17277e-08 prot_Q12043 [cytoplasm] → H+ [lipid particle] + stearate [lipid particle] + diglyceride (1-18:1, 2-18:1) [lipid particle]

3311. r_3293No2
   pmet_r_3293 [cytoplasm] + 5.17277e-08 prot_P36165 [cytoplasm] → H+ [lipid particle] + palmitoleate [lipid particle] + diglyceride (1-18:1, 2-18:1) [lipid particle]

3312. r_3293No3
   pmet_r_3293 [cytoplasm] + 5.17277e-08 prot_P40308 [cytoplasm] → H+ [lipid particle] + palmitoleate [lipid particle] + diglyceride (1-18:1, 2-18:1) [lipid particle]

3313. r_3293No4
   pmet_r_3293 [cytoplasm] + 5.17277e-08 prot_Q12043 [cytoplasm] → H+ [lipid particle] + palmitoleate [lipid particle] + diglyceride (1-18:1, 2-18:1) [lipid particle]

3314. r_3292No2
   pmet_r_3292 [cytoplasm] + 5.17277e-08 prot_P36165 [cytoplasm] → H+ [lipid particle] + palmitate [lipid particle] + diglyceride (1-18:1, 2-18:1) [lipid particle]

3315. r_3292No3
   pmet_r_3292 [cytoplasm] + 5.17277e-08 prot_P40308 [cytoplasm] → H+ [lipid particle] + palmitate [lipid particle] + diglyceride (1-18:1, 2-18:1) [lipid particle]

3316. r_3292No4
   pmet_r_3292 [cytoplasm] + 5.17277e-08 prot_Q12043 [cytoplasm] → H+ [lipid particle] + palmitate [lipid particle] + diglyceride (1-18:1, 2-18:1) [lipid particle]

3317. r_2375No2
   pmet_r_2375 [cytoplasm] + 0.000241546 prot_P53629 [cytoplasm] → CoA [endoplasmic reticulum membrane] + triglyceride (1-18:1, 2-18:1, 3-16:0) [endoplasmic reticulum membrane]

3318. r_2375No3
   pmet_r_2375 [cytoplasm] + 0.000241546 prot_Q08650 [cytoplasm] → CoA [endoplasmic reticulum membrane] + triglyceride (1-18:1, 2-18:1, 3-16:0) [endoplasmic reticulum membrane]

3319. r_2359No1
   3.33467e-07 prot_Q05521 [cytoplasm] + H2O [vacuolar membrane] + phosphatidate (1-18:1, 2-18:1) [vacuolar membrane] → phosphate [vacuolar membrane] + diglyceride (1-18:1, 2-18:1) [vacuolar membrane]

3320. r_2367No1
   3.33467e-07 prot_Q04396 [cytoplasm] + H2O [golgi membrane] + phosphatidate (1-18:1, 2-18:1) [golgi membrane] → phosphate [golgi membrane] + diglyceride (1-18:1, 2-18:1) [golgi membrane]

3321. r_2339No2
   pmet_r_2339 [cytoplasm] + 2.01288e-05 prot_Q08548 [cytoplasm] → CoA [endoplasmic reticulum membrane] + phosphatidate (1-18:1, 2-18:1) [endoplasmic reticulum membrane]

3322. r_2198No2
   pmet_r_2198 [cytoplasm] + 0.00957854 prot_P30624 [cytoplasm] → stearoyl-CoA [endoplasmic reticulum membrane] + AMP [endoplasmic reticulum membrane] + diphosphate [endoplasmic reticulum membrane]

3323. r_3035No1
   0.000155792 prot_P39105 [cytoplasm] + H2O [cell envelope] + phosphatidylcholine (1-16:1, 2-16:1) [cell envelope] → H+ [cell envelope] + palmitoleate [cell envelope] + 1-acylglycerophosphocholine (16:1) [cell envelope]

3324. r_3105No1
   1.58912e-06 prot_P36126 [cytoplasm] + H2O [cell envelope] + phosphatidylcholine (1-16:1, 2-16:1) [cell envelope] → choline [cell envelope] + H+ [cell envelope] + phosphatidate (1-16:1, 2-16:1) [cell envelope]

3325. r_3317No1
   5.17277e-08 prot_P36165 [cytoplasm] + H2O [lipid particle] + phosphatidylcholine (1-16:1, 2-16:1) [lipid particle] → H+ [lipid particle] + palmitoleate [lipid particle] + 1-acylglycerophosphocholine (16:1) [lipid particle]

3326. r_2489No2
   pmet_r_2489 [cytoplasm] + 1.60565e-06 prot_P05375 [cytoplasm] → H+ [endoplasmic reticulum membrane] + S-adenosyl-L-homocysteine [endoplasmic reticulum membrane] + phosphatidyl-N-methylethanolamine (1-16:1, 2-16:1) [endoplasmic reticulum membrane]

3327. arm_r_3047
   H2O [cell envelope] + phosphatidylethanolamine (1-16:1, 2-16:1) [cell envelope] → pmet_r_3047 [cytoplasm]

3328. r_3047No1
   pmet_r_3047 [cytoplasm] + 0.000155792 prot_Q03674 [cytoplasm] → H+ [cell envelope] + palmitoleate [cell envelope] + 1-acylglycerophosphoethanolamine (16:1) [cell envelope]

3329. r_3047No2
   pmet_r_3047 [cytoplasm] + 0.000155792 prot_P39105 [cytoplasm] → H+ [cell envelope] + palmitoleate [cell envelope] + 1-acylglycerophosphoethanolamine (16:1) [cell envelope]

3330. r_3325No1
   5.17277e-08 prot_P36165 [cytoplasm] + H2O [lipid particle] + phosphatidylethanolamine (1-16:1, 2-16:1) [lipid particle] → H+ [lipid particle] + palmitoleate [lipid particle] + 1-acylglycerophosphoethanolamine (16:1) [lipid particle]

3331. r_2354No1
   3.33467e-07 prot_Q05521 [cytoplasm] + H2O [vacuolar membrane] + phosphatidate (1-16:1, 2-16:1) [vacuolar membrane] → phosphate [vacuolar membrane] + diglyceride (1-16:1, 2-16:1) [vacuolar membrane]

3332. r_2362No1
   3.33467e-07 prot_Q04396 [cytoplasm] + H2O [golgi membrane] + phosphatidate (1-16:1, 2-16:1) [golgi membrane] → phosphate [golgi membrane] + diglyceride (1-16:1, 2-16:1) [golgi membrane]

3333. r_2394No2
   pmet_r_2394 [cytoplasm] + 2.01288e-05 prot_P53629 [cytoplasm] → CoA [endoplasmic reticulum membrane] + triglyceride (1-16:1, 2-16:1, 3-18:1) [endoplasmic reticulum membrane]

3334. r_2394No3
   pmet_r_2394 [cytoplasm] + 2.01288e-05 prot_Q08650 [cytoplasm] → CoA [endoplasmic reticulum membrane] + triglyceride (1-16:1, 2-16:1, 3-18:1) [endoplasmic reticulum membrane]

3335. r_2378No2
   pmet_r_2378 [cytoplasm] + 2.01288e-05 prot_P53629 [cytoplasm] → CoA [endoplasmic reticulum membrane] + triglyceride (1-16:1, 2-16:1, 3-16:1) [endoplasmic reticulum membrane]

3336. r_2378No3
   pmet_r_2378 [cytoplasm] + 2.01288e-05 prot_Q08650 [cytoplasm] → CoA [endoplasmic reticulum membrane] + triglyceride (1-16:1, 2-16:1, 3-16:1) [endoplasmic reticulum membrane]

3337. r_3270No2
   pmet_r_3270 [cytoplasm] + 5.17277e-08 prot_P36165 [cytoplasm] → H+ [lipid particle] + stearate [lipid particle] + diglyceride (1-16:1, 2-16:1) [lipid particle]

3338. r_3270No3
   pmet_r_3270 [cytoplasm] + 5.17277e-08 prot_P40308 [cytoplasm] → H+ [lipid particle] + stearate [lipid particle] + diglyceride (1-16:1, 2-16:1) [lipid particle]

3339. r_3270No4
   pmet_r_3270 [cytoplasm] + 5.17277e-08 prot_Q12043 [cytoplasm] → H+ [lipid particle] + stearate [lipid particle] + diglyceride (1-16:1, 2-16:1) [lipid particle]

3340. r_3269No2
   pmet_r_3269 [cytoplasm] + 5.17277e-08 prot_P36165 [cytoplasm] → H+ [lipid particle] + palmitoleate [lipid particle] + diglyceride (1-16:1, 2-16:1) [lipid particle]

3341. r_3269No3
   pmet_r_3269 [cytoplasm] + 5.17277e-08 prot_P40308 [cytoplasm] → H+ [lipid particle] + palmitoleate [lipid particle] + diglyceride (1-16:1, 2-16:1) [lipid particle]

3342. r_3269No4
   pmet_r_3269 [cytoplasm] + 5.17277e-08 prot_Q12043 [cytoplasm] → H+ [lipid particle] + palmitoleate [lipid particle] + diglyceride (1-16:1, 2-16:1) [lipid particle]

3343. r_3268No2
   pmet_r_3268 [cytoplasm] + 5.17277e-08 prot_P36165 [cytoplasm] → H+ [lipid particle] + palmitate [lipid particle] + diglyceride (1-16:1, 2-16:1) [lipid particle]

3344. r_3268No3
   pmet_r_3268 [cytoplasm] + 5.17277e-08 prot_P40308 [cytoplasm] → H+ [lipid particle] + palmitate [lipid particle] + diglyceride (1-16:1, 2-16:1) [lipid particle]

3345. r_3268No4
   pmet_r_3268 [cytoplasm] + 5.17277e-08 prot_Q12043 [cytoplasm] → H+ [lipid particle] + palmitate [lipid particle] + diglyceride (1-16:1, 2-16:1) [lipid particle]

3346. r_2370No2
   pmet_r_2370 [cytoplasm] + 0.000241546 prot_P53629 [cytoplasm] → CoA [endoplasmic reticulum membrane] + triglyceride (1-16:1, 2-16:1, 3-16:0) [endoplasmic reticulum membrane]

3347. r_2370No3
   pmet_r_2370 [cytoplasm] + 0.000241546 prot_Q08650 [cytoplasm] → CoA [endoplasmic reticulum membrane] + triglyceride (1-16:1, 2-16:1, 3-16:0) [endoplasmic reticulum membrane]

3348. r_2528No2
   pmet_r_2528 [cytoplasm] + 5.21159e-05 prot_Q3E808 [cytoplasm] → H+ [endoplasmic reticulum membrane] + CMP [endoplasmic reticulum membrane] + phosphatidylcholine (1-16:0, 2-16:1) [endoplasmic reticulum membrane]

3349. r_3034No1
   0.000155792 prot_P39105 [cytoplasm] + phosphatidylcholine (1-16:0, 2-16:1) [cell envelope] + H2O [cell envelope] → H+ [cell envelope] + 1-acylglycerophosphocholine (16:0) [cell envelope] + palmitoleate [cell envelope]

3350. r_3104No1
   1.58912e-06 prot_P36126 [cytoplasm] + phosphatidylcholine (1-16:0, 2-16:1) [cell envelope] + H2O [cell envelope] → choline [cell envelope] + H+ [cell envelope] + phosphatidate (1-16:0, 2-16:1) [cell envelope]

3351. r_3316No1
   5.17277e-08 prot_P36165 [cytoplasm] + H2O [lipid particle] + phosphatidylcholine (1-16:0, 2-16:1) [lipid particle] → H+ [lipid particle] + palmitoleate [lipid particle] + 1-acylglycerophosphocholine (16:0) [lipid particle]

3352. r_2488No2
   pmet_r_2488 [cytoplasm] + 1.60565e-06 prot_P05375 [cytoplasm] → H+ [endoplasmic reticulum membrane] + S-adenosyl-L-homocysteine [endoplasmic reticulum membrane] + phosphatidyl-N-methylethanolamine (1-16:0, 2-16:1) [endoplasmic reticulum membrane]

3353. arm_r_3046
   H2O [cell envelope] + phosphatidylethanolamine (1-16:0, 2-16:1) [cell envelope] → pmet_r_3046 [cytoplasm]

3354. r_3046No1
   pmet_r_3046 [cytoplasm] + 0.000155792 prot_Q03674 [cytoplasm] → H+ [cell envelope] + palmitoleate [cell envelope] + 1-acylglycerophosphoethanolamine (16:0) [cell envelope]

3355. r_3046No2
   pmet_r_3046 [cytoplasm] + 0.000155792 prot_P39105 [cytoplasm] → H+ [cell envelope] + palmitoleate [cell envelope] + 1-acylglycerophosphoethanolamine (16:0) [cell envelope]

3356. r_3324No1
   5.17277e-08 prot_P36165 [cytoplasm] + H2O [lipid particle] + phosphatidylethanolamine (1-16:0, 2-16:1) [lipid particle] → H+ [lipid particle] + palmitoleate [lipid particle] + 1-acylglycerophosphoethanolamine (16:0) [lipid particle]

3357. r_2352No1
   3.33467e-07 prot_Q05521 [cytoplasm] + phosphatidate (1-16:0, 2-16:1) [vacuolar membrane] + H2O [vacuolar membrane] → phosphate [vacuolar membrane] + diglyceride (1-16:0, 2-16:1) [vacuolar membrane]

3358. r_2360No1
   3.33467e-07 prot_Q04396 [cytoplasm] + phosphatidate (1-16:0, 2-16:1) [golgi membrane] + H2O [golgi membrane] → phosphate [golgi membrane] + diglyceride (1-16:0, 2-16:1) [golgi membrane]

3359. r_2392No2
   pmet_r_2392 [cytoplasm] + 2.01288e-05 prot_P53629 [cytoplasm] → CoA [endoplasmic reticulum membrane] + triglyceride (1-16:0, 2-16:1, 3-18:1) [endoplasmic reticulum membrane]

3360. r_2392No3
   pmet_r_2392 [cytoplasm] + 2.01288e-05 prot_Q08650 [cytoplasm] → CoA [endoplasmic reticulum membrane] + triglyceride (1-16:0, 2-16:1, 3-18:1) [endoplasmic reticulum membrane]

3361. r_2376No2
   pmet_r_2376 [cytoplasm] + 2.01288e-05 prot_P53629 [cytoplasm] → CoA [endoplasmic reticulum membrane] + triglyceride (1-16:0, 2-16:1, 3-16:1) [endoplasmic reticulum membrane]

3362. r_2376No3
   pmet_r_2376 [cytoplasm] + 2.01288e-05 prot_Q08650 [cytoplasm] → CoA [endoplasmic reticulum membrane] + triglyceride (1-16:0, 2-16:1, 3-16:1) [endoplasmic reticulum membrane]

3363. r_3037No1
   0.000155792 prot_P39105 [cytoplasm] + H2O [cell envelope] + phosphatidylcholine (1-18:1, 2-16:1) [cell envelope] → H+ [cell envelope] + palmitoleate [cell envelope] + 1-acylglycerophosphocholine (18:1) [cell envelope]

3364. r_3107No1
   1.58912e-06 prot_P36126 [cytoplasm] + H2O [cell envelope] + phosphatidylcholine (1-18:1, 2-16:1) [cell envelope] → choline [cell envelope] + H+ [cell envelope] + phosphatidate (1-18:1, 2-16:1) [cell envelope]

3365. r_3319No1
   5.17277e-08 prot_P36165 [cytoplasm] + H2O [lipid particle] + phosphatidylcholine (1-18:1, 2-16:1) [lipid particle] → H+ [lipid particle] + palmitoleate [lipid particle] + 1-acylglycerophosphocholine (18:1) [lipid particle]

3366. r_2491No2
   pmet_r_2491 [cytoplasm] + 1.60565e-06 prot_P05375 [cytoplasm] → H+ [endoplasmic reticulum membrane] + S-adenosyl-L-homocysteine [endoplasmic reticulum membrane] + phosphatidyl-N-methylethanolamine (1-18:1, 2-16:1) [endoplasmic reticulum membrane]

3367. arm_r_3049
   H2O [cell envelope] + phosphatidylethanolamine (1-18:1, 2-16:1) [cell envelope] → pmet_r_3049 [cytoplasm]

3368. r_3049No1
   pmet_r_3049 [cytoplasm] + 0.000155792 prot_Q03674 [cytoplasm] → H+ [cell envelope] + palmitoleate [cell envelope] + 1-acylglycerophosphoethanolamine (18:1) [cell envelope]

3369. r_3049No2
   pmet_r_3049 [cytoplasm] + 0.000155792 prot_P39105 [cytoplasm] → H+ [cell envelope] + palmitoleate [cell envelope] + 1-acylglycerophosphoethanolamine (18:1) [cell envelope]

3370. r_3327No1
   5.17277e-08 prot_P36165 [cytoplasm] + H2O [lipid particle] + phosphatidylethanolamine (1-18:1, 2-16:1) [lipid particle] → H+ [lipid particle] + palmitoleate [lipid particle] + 1-acylglycerophosphoethanolamine (18:1) [lipid particle]

3371. r_2475No1
   4.87329e-07 prot_P53037 [cytoplasm] + H+ [golgi membrane] + phosphatidyl-L-serine (1-18:1, 2-16:1) [golgi membrane] → CO2 [golgi membrane] + phosphatidylethanolamine (1-18:1, 2-16:1) [golgi membrane]

3372. r_2467No1
   4.87329e-07 prot_P39006 [cytoplasm] + H+ [mitochondrial membrane] + phosphatidyl-L-serine (1-18:1, 2-16:1) [mitochondrial membrane] → CO2 [mitochondrial membrane] + phosphatidylethanolamine (1-18:1, 2-16:1) [mitochondrial membrane]

3373. r_2457No1
   5.21159e-05 prot_P06197 [cytoplasm] + CDP-diacylglycerol (1-18:1, 2-16:1) [endoplasmic reticulum membrane] + myo-inositol [endoplasmic reticulum membrane] → H+ [endoplasmic reticulum membrane] + CMP [endoplasmic reticulum membrane] + 1-phosphatidyl-1D-myo-inositol (1-18:1, 2-16:1) [endoplasmic reticulum membrane]

3374. 1-phosphatidyl-1D-myo-inositol (1-18:1, 2-16:1) transport, ER membrane-Golgi membrane (r_3808)
   1-phosphatidyl-1D-myo-inositol (1-18:1, 2-16:1) [endoplasmic reticulum membrane] → 1-phosphatidyl-1D-myo-inositol (1-18:1, 2-16:1) [golgi membrane]

3375. 1-phosphatidyl-1D-myo-inositol (1-18:1, 2-16:1) transport, ER membrane-Golgi membrane (reversible) (r_3808_REV)
   1-phosphatidyl-1D-myo-inositol (1-18:1, 2-16:1) [golgi membrane] → 1-phosphatidyl-1D-myo-inositol (1-18:1, 2-16:1) [endoplasmic reticulum membrane]

3376. 1-phosphatidyl-1D-myo-inositol (1-18:1, 2-16:1) transport, ER membrane-vacuolar membrane (r_3840)
   1-phosphatidyl-1D-myo-inositol (1-18:1, 2-16:1) [endoplasmic reticulum membrane] → 1-phosphatidyl-1D-myo-inositol (1-18:1, 2-16:1) [vacuolar membrane]

3377. 1-phosphatidyl-1D-myo-inositol (1-18:1, 2-16:1) transport, ER membrane-vacuolar membrane (reversible) (r_3840_REV)
   1-phosphatidyl-1D-myo-inositol (1-18:1, 2-16:1) [vacuolar membrane] → 1-phosphatidyl-1D-myo-inositol (1-18:1, 2-16:1) [endoplasmic reticulum membrane]

3378. 1-phosphatidyl-1D-myo-inositol (1-18:1, 2-16:1) transport, ER membrane-cell envelope (r_3872)
   1-phosphatidyl-1D-myo-inositol (1-18:1, 2-16:1) [endoplasmic reticulum membrane] → 1-phosphatidyl-1D-myo-inositol (1-18:1, 2-16:1) [cell envelope]

3379. 1-phosphatidyl-1D-myo-inositol (1-18:1, 2-16:1) transport, ER membrane-cell envelope (reversible) (r_3872_REV)
   1-phosphatidyl-1D-myo-inositol (1-18:1, 2-16:1) [cell envelope] → 1-phosphatidyl-1D-myo-inositol (1-18:1, 2-16:1) [endoplasmic reticulum membrane]

3380. 1-phosphatidyl-1D-myo-inositol (1-18:1, 2-16:1) transport, ER membrane-nucleus (r_3932)
   1-phosphatidyl-1D-myo-inositol (1-18:1, 2-16:1) [endoplasmic reticulum membrane] → 1-phosphatidyl-1D-myo-inositol (1-18:1, 2-16:1) [nucleus]

3381. 1-phosphatidyl-1D-myo-inositol (1-18:1, 2-16:1) transport, ER membrane-nucleus (reversible) (r_3932_REV)
   1-phosphatidyl-1D-myo-inositol (1-18:1, 2-16:1) [nucleus] → 1-phosphatidyl-1D-myo-inositol (1-18:1, 2-16:1) [endoplasmic reticulum membrane]

3382. 1-phosphatidyl-1D-myo-inositol (1-18:1, 2-16:1) transport, cytoplasm-ER membrane (reversible) (r_3565_REV)
   1-phosphatidyl-1D-myo-inositol (1-18:1, 2-16:1) [endoplasmic reticulum membrane] → 1-phosphatidyl-1D-myo-inositol (1-18:1, 2-16:1) [cytoplasm]

3383. 1-phosphatidyl-1D-myo-inositol (1-18:1, 2-16:1) transport, cytoplasm-ER membrane (r_3565)
   1-phosphatidyl-1D-myo-inositol (1-18:1, 2-16:1) [cytoplasm] → 1-phosphatidyl-1D-myo-inositol (1-18:1, 2-16:1) [endoplasmic reticulum membrane]

3384. r_2847No1
   0.000100281 prot_P39104 [cytoplasm] + ATP [nucleus] + 1-phosphatidyl-1D-myo-inositol (1-18:1, 2-16:1) [nucleus] → ADP [nucleus] + H+ [nucleus] + 1-phosphatidyl-1D-myo-inositol 4-phosphate (1-18:1, 2-16:1) [nucleus]

3385. r_2863No1
   4.9781e-06 prot_P38994 [cytoplasm] + ATP [nucleus] + 1-phosphatidyl-1D-myo-inositol 4-phosphate (1-18:1, 2-16:1) [nucleus] → ADP [nucleus] + H+ [nucleus] + 1-phosphatidyl-1D-myo-inositol 4,5-bisphosphate (1-18:1, 2-16:1) [nucleus]

3386. 1-phosphatidyl-1D-myo-inositol 4,5-bisphosphate (1-18:1, 2-16:1) transport, nucleus-cytoplasm (r_3635)
   1-phosphatidyl-1D-myo-inositol 4,5-bisphosphate (1-18:1, 2-16:1) [nucleus] → 1-phosphatidyl-1D-myo-inositol 4,5-bisphosphate (1-18:1, 2-16:1) [cytoplasm]

3387. 1-phosphatidyl-1D-myo-inositol 4,5-bisphosphate (1-18:1, 2-16:1) transport, cell envelope-cytoplasm (reversible) (r_3619_REV)
   1-phosphatidyl-1D-myo-inositol 4,5-bisphosphate (1-18:1, 2-16:1) [cytoplasm] → 1-phosphatidyl-1D-myo-inositol 4,5-bisphosphate (1-18:1, 2-16:1) [cell envelope]

3388. 1-phosphatidyl-1D-myo-inositol 4,5-bisphosphate (1-18:1, 2-16:1) transport, cell envelope-cytoplasm (r_3619)
   1-phosphatidyl-1D-myo-inositol 4,5-bisphosphate (1-18:1, 2-16:1) [cell envelope] → 1-phosphatidyl-1D-myo-inositol 4,5-bisphosphate (1-18:1, 2-16:1) [cytoplasm]

3389. 1-phosphatidyl-1D-myo-inositol 4,5-bisphosphate (1-18:1, 2-16:1) transport, nucleus-cytoplasm (reversible) (r_3635_REV)
   1-phosphatidyl-1D-myo-inositol 4,5-bisphosphate (1-18:1, 2-16:1) [cytoplasm] → 1-phosphatidyl-1D-myo-inositol 4,5-bisphosphate (1-18:1, 2-16:1) [nucleus]

3390. r_3093No1
   6.31313e-08 prot_P32383 [cytoplasm] + H2O [nucleus] + 1-phosphatidyl-1D-myo-inositol 4,5-bisphosphate (1-18:1, 2-16:1) [nucleus] → 1D-myo-inositol 1,4,5-trisphosphate [nucleus] + H+ [nucleus] + diglyceride (1-18:1, 2-16:1) [nucleus]

3391. 1-phosphatidyl-1D-myo-inositol 4,5-bisphosphate (1-18:1, 2-16:1) transport, cell envelope-ER membrane (r_3922)
   1-phosphatidyl-1D-myo-inositol 4,5-bisphosphate (1-18:1, 2-16:1) [cell envelope] → 1-phosphatidyl-1D-myo-inositol 4,5-bisphosphate (1-18:1, 2-16:1) [endoplasmic reticulum membrane]

3392. 1-phosphatidyl-1D-myo-inositol 4,5-bisphosphate (1-18:1, 2-16:1) transport, cell envelope-ER membrane (reversible) (r_3922_REV)
   1-phosphatidyl-1D-myo-inositol 4,5-bisphosphate (1-18:1, 2-16:1) [endoplasmic reticulum membrane] → 1-phosphatidyl-1D-myo-inositol 4,5-bisphosphate (1-18:1, 2-16:1) [cell envelope]

3393. arm_r_3195
   1-phosphatidyl-1D-myo-inositol 4,5-bisphosphate (1-18:1, 2-16:1) [cell envelope] + H2O [cell envelope] → pmet_r_3195 [cytoplasm]

3394. r_3195No1
   pmet_r_3195 [cytoplasm] + 2.52525e-05 prot_P40559 [cytoplasm] → 1-phosphatidyl-1D-myo-inositol 4-phosphate (1-18:1, 2-16:1) [cell envelope] + phosphate [cell envelope]

3395. 1-phosphatidyl-1D-myo-inositol 4-phosphate (1-18:1, 2-16:1) transport, cell envelope-cytoplasm (r_3627)
   1-phosphatidyl-1D-myo-inositol 4-phosphate (1-18:1, 2-16:1) [cell envelope] → 1-phosphatidyl-1D-myo-inositol 4-phosphate (1-18:1, 2-16:1) [cytoplasm]

3396. 1-phosphatidyl-1D-myo-inositol 4-phosphate (1-18:1, 2-16:1) transport, cell envelope-cytoplasm (reversible) (r_3627_REV)
   1-phosphatidyl-1D-myo-inositol 4-phosphate (1-18:1, 2-16:1) [cytoplasm] → 1-phosphatidyl-1D-myo-inositol 4-phosphate (1-18:1, 2-16:1) [cell envelope]

3397. 1-phosphatidyl-1D-myo-inositol 4-phosphate (1-18:1, 2-16:1) transport, cell envelope-ER membrane (r_3914)
   1-phosphatidyl-1D-myo-inositol 4-phosphate (1-18:1, 2-16:1) [cell envelope] → 1-phosphatidyl-1D-myo-inositol 4-phosphate (1-18:1, 2-16:1) [endoplasmic reticulum membrane]

3398. 1-phosphatidyl-1D-myo-inositol 4-phosphate (1-18:1, 2-16:1) transport, cell envelope-ER membrane (reversible) (r_3914_REV)
   1-phosphatidyl-1D-myo-inositol 4-phosphate (1-18:1, 2-16:1) [endoplasmic reticulum membrane] → 1-phosphatidyl-1D-myo-inositol 4-phosphate (1-18:1, 2-16:1) [cell envelope]

3399. r_2871No1
   4.9781e-06 prot_P38994 [cytoplasm] + ATP [cell envelope] + 1-phosphatidyl-1D-myo-inositol 4-phosphate (1-18:1, 2-16:1) [cell envelope] → H+ [cell envelope] + ADP [cell envelope] + 1-phosphatidyl-1D-myo-inositol 4,5-bisphosphate (1-18:1, 2-16:1) [cell envelope]

3400. arm_r_3147
   1-phosphatidyl-1D-myo-inositol 4-phosphate (1-18:1, 2-16:1) [cell envelope] + H2O [cell envelope] → pmet_r_3147 [cytoplasm]

3401. r_3147No1
   pmet_r_3147 [cytoplasm] + 2.52525e-05 prot_P50942 [cytoplasm] → 1-phosphatidyl-1D-myo-inositol (1-18:1, 2-16:1) [cell envelope] + phosphate [cell envelope]

3402. arm_r_2823
   ATP [cell envelope] + 1-phosphatidyl-1D-myo-inositol (1-18:1, 2-16:1) [cell envelope] → pmet_r_2823 [cytoplasm]

3403. r_2823No1
   pmet_r_2823 [cytoplasm] + 0.000100281 prot_P42951 [cytoplasm] → H+ [cell envelope] + ADP [cell envelope] + 1-phosphatidyl-1D-myo-inositol 4-phosphate (1-18:1, 2-16:1) [cell envelope]

3404. r_2823No2
   pmet_r_2823 [cytoplasm] + 0.000100281 prot_P37297 [cytoplasm] → H+ [cell envelope] + ADP [cell envelope] + 1-phosphatidyl-1D-myo-inositol 4-phosphate (1-18:1, 2-16:1) [cell envelope]

3405. r_3073No1
   0.000155792 prot_Q08108 [cytoplasm] + 1-phosphatidyl-1D-myo-inositol (1-18:1, 2-16:1) [cell envelope] + H2O [cell envelope] → H+ [cell envelope] + palmitoleate [cell envelope] + 1-acylglycerophosphoinositol (18:1) [cell envelope]

3406. r_3147No2
   pmet_r_3147 [cytoplasm] + 2.52525e-05 prot_Q12271 [cytoplasm] → 1-phosphatidyl-1D-myo-inositol (1-18:1, 2-16:1) [cell envelope] + phosphate [cell envelope]

3407. r_3163No1
   3.33467e-07 prot_P32368 [cytoplasm] + H2O [endoplasmic reticulum membrane] + 1-phosphatidyl-1D-myo-inositol 4-phosphate (1-18:1, 2-16:1) [endoplasmic reticulum membrane] → phosphate [endoplasmic reticulum membrane] + 1-phosphatidyl-1D-myo-inositol (1-18:1, 2-16:1) [endoplasmic reticulum membrane]

3408. r_3195No2
   pmet_r_3195 [cytoplasm] + 2.52525e-05 prot_P50942 [cytoplasm] → 1-phosphatidyl-1D-myo-inositol 4-phosphate (1-18:1, 2-16:1) [cell envelope] + phosphate [cell envelope]

3409. r_3195No3
   pmet_r_3195 [cytoplasm] + 2.52525e-05 prot_Q12271 [cytoplasm] → 1-phosphatidyl-1D-myo-inositol 4-phosphate (1-18:1, 2-16:1) [cell envelope] + phosphate [cell envelope]

3410. r_3211No1
   2.52525e-05 prot_Q08227 [cytoplasm] + H2O [endoplasmic reticulum membrane] + 1-phosphatidyl-1D-myo-inositol 4,5-bisphosphate (1-18:1, 2-16:1) [endoplasmic reticulum membrane] → phosphate [endoplasmic reticulum membrane] + 1-phosphatidyl-1D-myo-inositol 4-phosphate (1-18:1, 2-16:1) [endoplasmic reticulum membrane]

3411. r_2831No1
   0.000100281 prot_P42951 [cytoplasm] + ATP [vacuolar membrane] + 1-phosphatidyl-1D-myo-inositol (1-18:1, 2-16:1) [vacuolar membrane] → H+ [vacuolar membrane] + ADP [vacuolar membrane] + 1-phosphatidyl-1D-myo-inositol 4-phosphate (1-18:1, 2-16:1) [vacuolar membrane]

3412. r_2855No1
   1.73611 prot_P22219 [cytoplasm] + 1.73611 prot_P22543 [cytoplasm] + ATP [vacuolar membrane] + 1-phosphatidyl-1D-myo-inositol (1-18:1, 2-16:1) [vacuolar membrane] → H+ [vacuolar membrane] + ADP [vacuolar membrane] + 1-phosphatidyl-1D-myo-inositol 3-phosphate (1-18:1, 2-16:1) [vacuolar membrane]

3413. 1-phosphatidyl-1D-myo-inositol 3-phosphate (1-18:1, 2-16:1) transport, vacuolar membrane-ER membrane (r_3864)
   1-phosphatidyl-1D-myo-inositol 3-phosphate (1-18:1, 2-16:1) [vacuolar membrane] → 1-phosphatidyl-1D-myo-inositol 3-phosphate (1-18:1, 2-16:1) [endoplasmic reticulum membrane]

3414. 1-phosphatidyl-1D-myo-inositol 3-phosphate (1-18:1, 2-16:1) transport, vacuolar membrane-ER membrane (reversible) (r_3864_REV)
   1-phosphatidyl-1D-myo-inositol 3-phosphate (1-18:1, 2-16:1) [endoplasmic reticulum membrane] → 1-phosphatidyl-1D-myo-inositol 3-phosphate (1-18:1, 2-16:1) [vacuolar membrane]

3415. 1-phosphatidyl-1D-myo-inositol 3-phosphate (1-18:1, 2-16:1) transport, vacuolar membrane-Golgi membrane (r_3944)
   1-phosphatidyl-1D-myo-inositol 3-phosphate (1-18:1, 2-16:1) [vacuolar membrane] → 1-phosphatidyl-1D-myo-inositol 3-phosphate (1-18:1, 2-16:1) [golgi membrane]

3416. 1-phosphatidyl-1D-myo-inositol 3-phosphate (1-18:1, 2-16:1) transport, vacuolar membrane-Golgi membrane (reversible) (r_3944_REV)
   1-phosphatidyl-1D-myo-inositol 3-phosphate (1-18:1, 2-16:1) [golgi membrane] → 1-phosphatidyl-1D-myo-inositol 3-phosphate (1-18:1, 2-16:1) [vacuolar membrane]

3417. r_2879No1
   4.9781e-06 prot_P34756 [cytoplasm] + ATP [vacuolar membrane] + 1-phosphatidyl-1D-myo-inositol 3-phosphate (1-18:1, 2-16:1) [vacuolar membrane] → H+ [vacuolar membrane] + ADP [vacuolar membrane] + 1-phosphatidyl-1D-myo-inositol 3,5-bisphosphate (1-18:1, 2-16:1) [vacuolar membrane]

3418. 1-phosphatidyl-1D-myo-inositol 3,5-bisphosphate (1-18:1, 2-16:1) transport, vacuolar membrane-cytoplasm (r_3657)
   1-phosphatidyl-1D-myo-inositol 3,5-bisphosphate (1-18:1, 2-16:1) [vacuolar membrane] → 1-phosphatidyl-1D-myo-inositol 3,5-bisphosphate (1-18:1, 2-16:1) [cytoplasm]

3419. 1-phosphatidyl-1D-myo-inositol 3,5-bisphosphate (1-18:1, 2-16:1) transport, vacuolar membrane-cytoplasm (reversible) (r_3657_REV)
   1-phosphatidyl-1D-myo-inositol 3,5-bisphosphate (1-18:1, 2-16:1) [cytoplasm] → 1-phosphatidyl-1D-myo-inositol 3,5-bisphosphate (1-18:1, 2-16:1) [vacuolar membrane]

3420. 1-phosphatidyl-1D-myo-inositol 3,5-bisphosphate (1-18:1, 2-16:1) transport, vacuolar membrane-cell envelope (r_3952)
   1-phosphatidyl-1D-myo-inositol 3,5-bisphosphate (1-18:1, 2-16:1) [vacuolar membrane] → 1-phosphatidyl-1D-myo-inositol 3,5-bisphosphate (1-18:1, 2-16:1) [cell envelope]

3421. 1-phosphatidyl-1D-myo-inositol 3,5-bisphosphate (1-18:1, 2-16:1) transport, vacuolar membrane-cell envelope (reversible) (r_3952_REV)
   1-phosphatidyl-1D-myo-inositol 3,5-bisphosphate (1-18:1, 2-16:1) [cell envelope] → 1-phosphatidyl-1D-myo-inositol 3,5-bisphosphate (1-18:1, 2-16:1) [vacuolar membrane]

3422. r_3219No1
   3.33467e-07 prot_P42837 [cytoplasm] + 3.33467e-07 prot_Q06708 [cytoplasm] + H2O [vacuolar membrane] + 1-phosphatidyl-1D-myo-inositol 3,5-bisphosphate (1-18:1, 2-16:1) [vacuolar membrane] → phosphate [vacuolar membrane] + 1-phosphatidyl-1D-myo-inositol 3-phosphate (1-18:1, 2-16:1) [vacuolar membrane]

3423. arm_r_3179
   H2O [cell envelope] + 1-phosphatidyl-1D-myo-inositol 3,5-bisphosphate (1-18:1, 2-16:1) [cell envelope] → pmet_r_3179 [cytoplasm]

3424. r_3179No1
   pmet_r_3179 [cytoplasm] + 2.52525e-05 prot_P50942 [cytoplasm] → phosphate [cell envelope] + 1-phosphatidyl-1D-myo-inositol 3-phosphate (1-18:1, 2-16:1) [cell envelope]

3425. arm_r_3115
   H2O [cell envelope] + 1-phosphatidyl-1D-myo-inositol 3-phosphate (1-18:1, 2-16:1) [cell envelope] → pmet_r_3115 [cytoplasm]

3426. r_3115No1
   pmet_r_3115 [cytoplasm] + 2.52525e-05 prot_P50942 [cytoplasm] → 1-phosphatidyl-1D-myo-inositol (1-18:1, 2-16:1) [cell envelope] + phosphate [cell envelope]

3427. r_3115No2
   pmet_r_3115 [cytoplasm] + 2.52525e-05 prot_Q12271 [cytoplasm] → 1-phosphatidyl-1D-myo-inositol (1-18:1, 2-16:1) [cell envelope] + phosphate [cell envelope]

3428. r_3179No2
   pmet_r_3179 [cytoplasm] + 2.52525e-05 prot_Q12271 [cytoplasm] → phosphate [cell envelope] + 1-phosphatidyl-1D-myo-inositol 3-phosphate (1-18:1, 2-16:1) [cell envelope]

3429. r_3139No1
   3.33467e-07 prot_P32368 [cytoplasm] + H2O [golgi membrane] + 1-phosphatidyl-1D-myo-inositol 3-phosphate (1-18:1, 2-16:1) [golgi membrane] → phosphate [golgi membrane] + 1-phosphatidyl-1D-myo-inositol (1-18:1, 2-16:1) [golgi membrane]

3430. r_2839No1
   0.000100281 prot_P39104 [cytoplasm] + 0.000100281 prot_Q06389 [cytoplasm] + ATP [golgi membrane] + 1-phosphatidyl-1D-myo-inositol (1-18:1, 2-16:1) [golgi membrane] → H+ [golgi membrane] + ADP [golgi membrane] + 1-phosphatidyl-1D-myo-inositol 4-phosphate (1-18:1, 2-16:1) [golgi membrane]

3431. r_3171No1
   3.33467e-07 prot_P32368 [cytoplasm] + H2O [golgi membrane] + 1-phosphatidyl-1D-myo-inositol 4-phosphate (1-18:1, 2-16:1) [golgi membrane] → phosphate [golgi membrane] + 1-phosphatidyl-1D-myo-inositol (1-18:1, 2-16:1) [golgi membrane]

3432. r_3423No1
   2.81436e-07 prot_P38954 [cytoplasm] + mannosylinositol phosphorylceramide D (C26) [golgi] + 1-phosphatidyl-1D-myo-inositol (1-18:1, 2-16:1) [golgi membrane] → inositol phosphomannosylinositol phosphoceramide D (C26) [golgi] + diglyceride (1-18:1, 2-16:1) [golgi membrane]

3433. r_3439No1
   2.81436e-07 prot_P36107 [cytoplasm] + 2.81436e-07 prot_Q06346 [cytoplasm] + ceramide-1 (C26) [golgi] + 1-phosphatidyl-1D-myo-inositol (1-18:1, 2-16:1) [golgi membrane] → inositol-P-ceramide A (C26) [golgi] + diglyceride (1-18:1, 2-16:1) [golgi membrane]

3434. r_3471No1
   2.81436e-07 prot_P36107 [cytoplasm] + 2.81436e-07 prot_Q06346 [cytoplasm] + ceramide-2 (C26) [golgi] + 1-phosphatidyl-1D-myo-inositol (1-18:1, 2-16:1) [golgi membrane] → inositol-P-ceramide B (C26) [golgi] + diglyceride (1-18:1, 2-16:1) [golgi membrane]

3435. r_3487No1
   2.81436e-07 prot_P36107 [cytoplasm] + 2.81436e-07 prot_Q06346 [cytoplasm] + ceramide-3 (C26) [golgi] + 1-phosphatidyl-1D-myo-inositol (1-18:1, 2-16:1) [golgi membrane] → inositol-P-ceramide C (C26) [golgi] + diglyceride (1-18:1, 2-16:1) [golgi membrane]

3436. r_3503No1
   2.81436e-07 prot_P36107 [cytoplasm] + 2.81436e-07 prot_Q06346 [cytoplasm] + ceramide-4 (C26) [golgi] + 1-phosphatidyl-1D-myo-inositol (1-18:1, 2-16:1) [golgi membrane] → inositol-P-ceramide D (C26) [golgi] + diglyceride (1-18:1, 2-16:1) [golgi membrane]

3437. r_3131No1
   3.33467e-07 prot_P32368 [cytoplasm] + H2O [endoplasmic reticulum membrane] + 1-phosphatidyl-1D-myo-inositol 3-phosphate (1-18:1, 2-16:1) [endoplasmic reticulum membrane] → phosphate [endoplasmic reticulum membrane] + 1-phosphatidyl-1D-myo-inositol (1-18:1, 2-16:1) [endoplasmic reticulum membrane]

3438. r_2435_REVNo1
   3.1141e-05 prot_P38221 [cytoplasm] + diphosphate [endoplasmic reticulum membrane] + CDP-diacylglycerol (1-18:1, 2-16:1) [endoplasmic reticulum membrane] → H+ [endoplasmic reticulum membrane] + phosphatidate (1-18:1, 2-16:1) [endoplasmic reticulum membrane] + CTP [endoplasmic reticulum membrane]

3439. r_2398No2
   pmet_r_2398 [cytoplasm] + 2.01288e-05 prot_P53629 [cytoplasm] → CoA [endoplasmic reticulum membrane] + triglyceride (1-18:1, 2-16:1, 3-18:1) [endoplasmic reticulum membrane]

3440. r_2398No3
   pmet_r_2398 [cytoplasm] + 2.01288e-05 prot_Q08650 [cytoplasm] → CoA [endoplasmic reticulum membrane] + triglyceride (1-18:1, 2-16:1, 3-18:1) [endoplasmic reticulum membrane]

3441. r_2382No2
   pmet_r_2382 [cytoplasm] + 2.01288e-05 prot_P53629 [cytoplasm] → CoA [endoplasmic reticulum membrane] + triglyceride (1-18:1, 2-16:1, 3-16:1) [endoplasmic reticulum membrane]

3442. r_2382No3
   pmet_r_2382 [cytoplasm] + 2.01288e-05 prot_Q08650 [cytoplasm] → CoA [endoplasmic reticulum membrane] + triglyceride (1-18:1, 2-16:1, 3-16:1) [endoplasmic reticulum membrane]

3443. r_3278No2
   pmet_r_3278 [cytoplasm] + 5.17277e-08 prot_P36165 [cytoplasm] → H+ [lipid particle] + stearate [lipid particle] + diglyceride (1-18:1, 2-16:1) [lipid particle]

3444. r_3278No3
   pmet_r_3278 [cytoplasm] + 5.17277e-08 prot_P40308 [cytoplasm] → H+ [lipid particle] + stearate [lipid particle] + diglyceride (1-18:1, 2-16:1) [lipid particle]

3445. r_3278No4
   pmet_r_3278 [cytoplasm] + 5.17277e-08 prot_Q12043 [cytoplasm] → H+ [lipid particle] + stearate [lipid particle] + diglyceride (1-18:1, 2-16:1) [lipid particle]

3446. r_3277No2
   pmet_r_3277 [cytoplasm] + 5.17277e-08 prot_P36165 [cytoplasm] → H+ [lipid particle] + palmitoleate [lipid particle] + diglyceride (1-18:1, 2-16:1) [lipid particle]

3447. r_3277No3
   pmet_r_3277 [cytoplasm] + 5.17277e-08 prot_P40308 [cytoplasm] → H+ [lipid particle] + palmitoleate [lipid particle] + diglyceride (1-18:1, 2-16:1) [lipid particle]

3448. r_3277No4
   pmet_r_3277 [cytoplasm] + 5.17277e-08 prot_Q12043 [cytoplasm] → H+ [lipid particle] + palmitoleate [lipid particle] + diglyceride (1-18:1, 2-16:1) [lipid particle]

3449. r_3276No2
   pmet_r_3276 [cytoplasm] + 5.17277e-08 prot_P36165 [cytoplasm] → H+ [lipid particle] + palmitate [lipid particle] + diglyceride (1-18:1, 2-16:1) [lipid particle]

3450. r_3276No3
   pmet_r_3276 [cytoplasm] + 5.17277e-08 prot_P40308 [cytoplasm] → H+ [lipid particle] + palmitate [lipid particle] + diglyceride (1-18:1, 2-16:1) [lipid particle]

3451. r_3276No4
   pmet_r_3276 [cytoplasm] + 5.17277e-08 prot_Q12043 [cytoplasm] → H+ [lipid particle] + palmitate [lipid particle] + diglyceride (1-18:1, 2-16:1) [lipid particle]

3452. r_2374No2
   pmet_r_2374 [cytoplasm] + 0.000241546 prot_P53629 [cytoplasm] → CoA [endoplasmic reticulum membrane] + triglyceride (1-18:1, 2-16:1, 3-16:0) [endoplasmic reticulum membrane]

3453. r_2374No3
   pmet_r_2374 [cytoplasm] + 0.000241546 prot_Q08650 [cytoplasm] → CoA [endoplasmic reticulum membrane] + triglyceride (1-18:1, 2-16:1, 3-16:0) [endoplasmic reticulum membrane]

3454. r_2358No1
   3.33467e-07 prot_Q05521 [cytoplasm] + H2O [vacuolar membrane] + phosphatidate (1-18:1, 2-16:1) [vacuolar membrane] → phosphate [vacuolar membrane] + diglyceride (1-18:1, 2-16:1) [vacuolar membrane]

3455. r_2366No1
   3.33467e-07 prot_Q04396 [cytoplasm] + H2O [golgi membrane] + phosphatidate (1-18:1, 2-16:1) [golgi membrane] → phosphate [golgi membrane] + diglyceride (1-18:1, 2-16:1) [golgi membrane]

3456. r_3259No1
   4.3862e-09 prot_Q07804 [cytoplasm] + H2O [lipid particle] + lanosteryl oleate [lipid particle] → H+ [lipid particle] + oleate [lipid particle] + lanosterol [lipid particle]

3457. r_3257No1
   4.3862e-09 prot_Q07804 [cytoplasm] + H2O [lipid particle] + fecosteryl oleate [lipid particle] → fecosterol [lipid particle] + H+ [lipid particle] + oleate [lipid particle]

3458. r_0127_REVNo2
   pmet_r_0127_REV [cytoplasm] + 5.31124e-05 prot_P53629 [cytoplasm] → oleoyl-CoA [endoplasmic reticulum membrane] + ergosterol [endoplasmic reticulum membrane]